One subsystem of SyntrophocurvumAlkaliphilum.mdl (vicru93/Community-scale-metabolic-modelling-in-AD), a genome-scale metabolic model of an organism or community that the file does not name: 5 reactions and 15 genes.
The model file names no subsystems; reactions are grouped by the subsystem or pathway that their identifiers have in BiGG, VMH, KEGG or MetaCyc, so a group may be only a fragment of its pathway.

1. (3R)-3-Hydroxybutanoyl-CoA hydro-lyase, EC 4.2.1.55
   (R)-3-Hydroxybutanoyl-CoA <-> H2O + Crotonyl-CoA  (cytosol)
   Genes: REF_Candidatus_Syntrophocurvum_alkaliphilum_rast.CDS.71_mRNA and REF_Candidatus_Syntrophocurvum_alkaliphilum_rast.CDS.71
   KEGG R03027; MetaNetX MNXR107898

2. (R,R)-tartrate hydro-lyase (oxaloacetate-forming), EC 4.2.1.32
   Tartrate -> H2O + Oxaloacetate  (cytosol)
   Genes: REF_Candidatus_Syntrophocurvum_alkaliphilum_rast.CDS.284 and REF_Candidatus_Syntrophocurvum_alkaliphilum_rast.CDS.283
   Rhea 15416; KEGG R00339; MetaNetX MNXR104718

3. hydrogen-peroxide:hydrogen-peroxide oxidoreductase, EC 1.11.1.21, 1.11.1.6
   2 H2O + O2 -> 2 H2O2  (cytosol)
   Genes: REF_Candidatus_Syntrophocurvum_alkaliphilum_rast.CDS.30_mRNA and REF_Candidatus_Syntrophocurvum_alkaliphilum_rast.CDS.30
   Rhea 20312, 20310; KEGG R00009; MetaNetX MNXR96455

4. Glycolate:oxygen 2-oxidoreductase, EC 1.1.3.15
   O2 + Glycolate -> H2O2 + Glyoxalate  (cytosol)
   Genes: REF_Candidatus_Syntrophocurvum_alkaliphilum_rast.CDS.826
   Rhea 25314, 25312; KEGG R00475; MetaNetX MNXR100338

5. Formate:NAD+ oxidoreductase, EC 1.17.1.9, 1.2.1.2
   NAD + Formate -> NADH + CO2  (cytosol)
   Genes: REF_Candidatus_Syntrophocurvum_alkaliphilum_rast.CDS.512_mRNA and REF_Candidatus_Syntrophocurvum_alkaliphilum_rast.CDS.513_mRNA and REF_Candidatus_Syntrophocurvum_alkaliphilum_rast.CDS.512 and REF_Candidatus_Syntrophocurvum_alkaliphilum_rast.CDS.515 and REF_Candidatus_Syntrophocurvum_alkaliphilum_rast.CDS.514 and REF_Candidatus_Syntrophocurvum_alkaliphilum_rast.CDS.509 and REF_Candidatus_Syntrophocurvum_alkaliphilum_rast.CDS.513 and REF_Candidatus_Syntrophocurvum_alkaliphilum_rast.CDS.510
   Rhea 15988; KEGG R00519; MetaNetX MNXR99475

Subsystem: Glyoxylate and dicarboxylate metabolism